One subsystem of Path2Models BMID000000140671, a genome-scale metabolic model of Clostridium botulinum (strain Okra / Type B1): 15 reactions and 23 genes.
The model assigns no subsystems; reactions are grouped by the KEGG pathway of their KEGG reaction, so a group may be only a fragment of its pathway. Arrows are two-way because the pipeline did not curate directions.

1. alpha-D-Glucose 6-phosphate ketol-isomerase, EC 5.3.1.9
   beta-D-fructofuranose 6-phosphate(2-) <=> alpha-D-glucose 6-phosphate(2-)  (intracellular)
   Genes: CLD_1244 or MetaCyc_GCNI_3361_MONOMER

2. alpha-D-Glucose 1-phosphate 1,6-phosphomutase, EC 5.4.2.10, 5.4.2.2, 5.4.2.5, 5.4.2.6, 5.4.2.8
   alpha-D-glucose 6-phosphate(2-) <=> alpha-D-glucose 1-phosphate(2-)  (intracellular)
   Genes: CLD_1425 or MetaCyc_GCNI_3182_MONOMER or MetaCyc_GCNI_3748_MONOMER

3. UTP:alpha-D-glucose-1-phosphate uridylyltransferase, EC 2.7.7.9
   H(+) + diphosphate(3-) + UDP-D-glucose(2-) <=> H(+) + UTP (3-) + alpha-D-glucose 1-phosphate(2-)  (intracellular)
   Genes: CLD_1427 or MetaCyc_GCNI_3180_MONOMER

4. ATP:alpha-D-glucose 6-phosphotransferase, EC 2.7.1.1, 2.7.1.2
   H(+) + alpha-D-glucose 6-phosphate(2-) + ADP <=> ATP + alpha-D-glucose  (intracellular)
   Genes: CLD_2951

5. sucrose alpha-glucohydrolase, EC 3.2.1.20, 3.2.1.21, 3.2.1.22, 3.2.1.26, 3.2.1.48
   sucrose + H2O <=> beta-D-fructofuranose + alpha-D-glucose  (intracellular)
   Genes: CLD_2950

6. maltose glucohydrolase, EC 3.2.1.20
   maltose + H2O <=> 2 alpha-D-glucose  (intracellular)
   Genes: CLD_2950

7. alpha-D-Glucose 6-phosphate phosphohydrolase, EC 3.1.3.9
   H2O + alpha-D-glucose 6-phosphate(2-) <=> phosphate + alpha-D-glucose  (intracellular)
   Genes: CLD_2951

8. ATP:D-fructose 6-phosphotransferase, EC 2.7.1.1, 2.7.1.4
   H(+) + ADP + beta-D-fructofuranose 6-phosphate(2-) <=> beta-D-fructofuranose + ATP  (intracellular)
   Genes: MetaCyc_GCNI_1662_MONOMER

9. alpha,alpha-Trehalose-6-phosphate phosphoglucohydrolase, EC 3.2.1.122, 3.2.1.93
   H2O + alpha,alpha-trehalose 6-phosphate(2-) <=> D-glucopyranose + beta-D-glucose 6-phosphate(2-)  (intracellular)
   Genes: CLD_0461 or CLD_0473 or CLD_0485 or CLD_2637

10. Maltose-6'-phosphate 6-phosphoglucohydrolase, EC 3.2.1.122
   H2O + maltose 6'-phosphate(2-) <=> D-glucopyranose + beta-D-glucose 6-phosphate(2-)  (intracellular)
   Genes: CLD_0461 or CLD_0473 or CLD_0485

11. 1,4-alpha-D-Glucan:1,4-alpha-D-glucan 4-alpha-D-glycosyltransferase, EC 2.4.1.25
   maltose <=> D-glucopyranose + linear maltodextrin  (intracellular)
   Genes: CLD_2950

12. protein-Npi-phospho-L-histidine:sugar phosphotransferase, EC 2.7.1.69
   2 H(+) + Sucrose 6-phosphate + Protein histidine <=> sucrose + Protein N(pi)-phospho-L-histidine  (intracellular)
   Genes: CLD_3191

13. R02780, EC 2.7.1.69
   2 H(+) + alpha,alpha-trehalose 6-phosphate(2-) + Protein histidine <=> alpha,alpha-trehalose + Protein N(pi)-phospho-L-histidine  (intracellular)
   Genes: CLD_0460 or CLD_0472 or CLD_0481 or CLD_1820 or CLD_2638

14. Protein-N(pai)-phosphohistidine:sugar N(pai)-phosphotransferase, EC 2.7.1.69
   2 H(+) + maltose 6'-phosphate(2-) + Protein histidine <=> maltose + Protein N(pi)-phospho-L-histidine  (intracellular)
   Genes: CLD_0460 or CLD_0462 or CLD_0472 or CLD_0481 or CLD_0484 or CLD_1820

15. UDP-glucose:NAD+ 6-oxidoreductase, EC 1.1.1.22
   H2O + UDP-D-glucose(2-) + 2 NAD(+) <=> 3 H(+) + 2 NADH(2-) + UDP-alpha-D-glucuronate(3-)  (intracellular)
   Genes: MetaCyc_GCNI_3175_MONOMER

Genes: CLD_1244, MetaCyc_GCNI_3361_MONOMER, CLD_1425, MetaCyc_GCNI_3182_MONOMER, MetaCyc_GCNI_3748_MONOMER, CLD_2951, CLD_1427, MetaCyc_GCNI_3180_MONOMER, CLD_0461, CLD_0473, CLD_0485, CLD_2637, CLD_2950, CLD_3191, CLD_0460, CLD_0472, CLD_0481, CLD_1820, CLD_2638, CLD_0462, CLD_0484, MetaCyc_GCNI_1662_MONOMER, MetaCyc_GCNI_3175_MONOMER

Subsystem: Starch and sucrose metabolism